AGORA2 Escherichia coli KTE165: Cell wall biosynthesis
Organism: Escherichia coli KTE165
39 reactions and 40 genes.

1. R07384
   CMP + 2 H+ + Plasmenylethanolamine <-> 1-Alkenyl-2-acylglycerol + CDP-ethanolamine(1-)  (cytosol)
   Genes: A31K_RS12235 or WP_000964131.1
   MetaNetX MNXR17268

2. Ethanolamine ammonia-lyase, EC 4.3.1.7
   Ethanolamine -> Acetaldehyde + Ammonium  (cytosol)
   Genes: (WP_000769961.1 or A31K_RS00685) or (A31K_RS00690 or WP_001607844.1) or (A31K_RS07110 or WP_000423735.1)
   Rhea 15316; KEGG R00749; MetaNetX MNXR97968

3. Ethanolamine phosphorylase, EC 4.99.1.-
   Ethanolamine + phosphate -> (2-Aminoethyl)phosphonate + Hydrogen peroxide  (cytosol)
   Genes: A31K_RS18020
   MetaNetX MNXR15609

4. glucosamine-1-phosphate N-acetyltransferase, EC 2.3.1.157
   Acetyl-CoA + D-Glucosamine 1-phosphate -> N-Acetyl-D-glucosamine 1-phosphate + CoA + H+  (cytosol)
   Genes: 1182735.3.1192_5_4.peg
   MetaNetX MNXR2417

5. glutamine synthetase (uaaAgld), EC 6.3.1.2
   ATP + Ammonium + Undecaprenyl-diphospho-N-acetylmuramoyl-(N-acetylglucosamine)-L-alanyl-D-glutamyl-L-lysyl-D-alanyl-D-alanine -> ADP + H+ + phosphate + Undecaprenyl-diphospho-N-acetylmuramoyl-(N-acetylglucosamine)-L-alanyl-D-glutaminyl-L-lysyl-D-alanyl-D-alanine  (cytosol)
   Genes: A31K_RS15375
   MetaNetX MNXR83019

6. 3-hydroxybutyryl-CoA dehydrogenase, EC 1.1.1.157
   3-hydroxyadipyl-CoA + NAD+ -> 2 H+ + NADH + 3-Oxoadipyl-CoA  (cytosol)

7. Hexadecanoyl(palmitoyl)-glycerol-3-phosphate O-acyltransferase
   Glycerol 3-phosphate + fa6coa,Iso-C16:0 CoA Isohexadecanoyl-CoA <-> 1-hexadecanoyl-sn-glycerol 3-phosphate + CoA  (cytosol)
   Genes: (WP_001272796.1 or A31K_RS14500) or (A31K_RS07315 and A31K_RS19490)
   MetaNetX MNXR80496

8. phosphoglucosamine mutase, EC 5.4.2.10
   D-Glucosamine 1-phosphate <-> D-Glucosamine 6-phosphate  (cytosol)
   Genes: 1182735.3.605_3.peg
   MetaNetX MNXR4183

9. Stearoyl-glycerol-3-phosphate O-acyltransferase
   Glycerol 3-phosphate + Stearoyl-CoA (n-C18:0CoA) -> 1-octadecanoyl-sn-glycerol 3-phosphate + CoA  (cytosol)
   Genes: (A31K_RS14500 or WP_001272796.1) or (A31K_RS07315 and A31K_RS19490)
   MetaNetX MNXR92341

10. Tetradecanoyl-CoA(myristoyl)-glycerol-3-phosphate O-acyltransferase
   Glycerol 3-phosphate + Tetradecanoyl-CoA (n-C14:0CoA) <-> 1-tetradecanoyl-sn-glycerol 3-phosphate + CoA  (cytosol)
   Genes: (A31K_RS14500 or WP_001272796.1) or (A31K_RS19490 and A31K_RS07315)
   MetaNetX MNXR28660

11. dTDP-4-amino-4,6-dideoxy-D-glucose transaminase, EC 2.6.1.59
   dTDP-4-dehydro-6-deoxy-alpha-D-glucose(2-) + L-glutamate -> 2-Oxoglutarate + dTDP-4-amino-4,6-dideoxy-D-galactose  (cytosol)
   Genes: A31K_RS15855
   MetaNetX MNXR76035

12. dTDP-4-amino-4,6-dideoxy-D-glucose acetyltransferase, EC 2.3.1.210
   Acetyl-CoA + dTDP-4-amino-4,6-dideoxy-D-galactose -> CoA + dTDP-4-acetamido-4,6-dideoxy-D-galactose + H+  (cytosol)
   Genes: A31K_RS15860
   MetaNetX MNXR94268

13. DTDP-4-Dehydrorhamnose 3, 5-Epimerase, EC 5.1.3.13
   dTDP-4-dehydro-6-deoxy-alpha-D-glucose(2-) -> dTDP-4-dehydro-6-deoxy-L-mannose(2-)  (cytosol)
   Genes: WP_001607667.1 or A31K_RS02740
   MetaNetX MNXR74752

14. myristoyl-lipoteichoic acid synthesis (n=24), linked, N-acetylglucosamine substituted, EC 2.7.8.-
   Myristoyllipoteichoic acid (n=24), linked, unsubstituted + 24 UDP-N-acetyl-alpha-D-glucosamine(2-) <-> 24 H+ + Myristoyllipoteichoic acid (n=24), linked, N-acetyl-D-glucosamine + 24 UDP  (cytosol)
   Genes: A31K_RS15890
   MetaNetX MNXR67455

15. palmitoyl-lipoteichoic acid synthesis (n=24), linked, N-acetylglucosamine substituted, EC 2.7.8.-
   Palmitoyllipoteichoic acid (n=24), linked, unsubstituted + 24 UDP-N-acetyl-alpha-D-glucosamine(2-) <-> 24 H+ + Palmitoyllipoteichoic acid (n=24), linked, N-acetyl-D-glucosamine + 24 UDP  (cytosol)
   Genes: A31K_RS15890
   MetaNetX MNXR67454

16. stearoyl-lipoteichoic acid synthesis (n=24), linked, N-acetylglucosamine substituted, EC 2.7.8.-
   Stearoyllipoteichoic acid (n=24), linked, unsubstituted + 24 UDP-N-acetyl-alpha-D-glucosamine(2-) <-> 24 H+ + Stearoyllipoteichoic acid (n=24), linked, N-acetyl-D-glucosamine + 24 UDP  (cytosol)
   Genes: A31K_RS15890
   MetaNetX MNXR67456

17. anteisopentadecanoyl-lipoteichoic acid synthesis (n=24), linked, N-acetylglucosamine substituted, EC 2.7.8.-
   Anteisopentadecanoyllipoteichoic acid (n=24), linked, unsubstituted + 24 UDP-N-acetyl-alpha-D-glucosamine(2-) <-> Anteisopentadecanoyllipoteichoic acid (n=24), linked, N-acetyl-D-glucosamine + 24 H+ + 24 UDP  (cytosol)
   Genes: A31K_RS15890
   MetaNetX MNXR67461

18. anteisoheptadecanoyl-lipoteichoic acid synthesis (n=24), linked, N-acetylglucosamine substituted, EC 2.7.8.-
   Anteisoheptadecanoyllipoteichoic acid (n=24), linked, unsubstituted + 24 UDP-N-acetyl-alpha-D-glucosamine(2-) <-> Anteisoheptadecanoyllipoteichoic acid (n=24), linked, N-acetyl-D-glucosamine + 24 H+ + 24 UDP  (cytosol)
   Genes: A31K_RS15890
   MetaNetX MNXR67458

19. isotetradecanoyl-lipoteichoic acid synthesis (n=24), linked, N-acetylglucosamine substituted, EC 2.7.8.-
   Isotetradecanoyllipoteichoic acid (n=24), linked, unsubstituted + 24 UDP-N-acetyl-alpha-D-glucosamine(2-) <-> 24 H+ + Isotetradecanoyllipoteichoic acid (n=24), linked, N-acetyl-D-glucosamine + 24 UDP  (cytosol)
   Genes: A31K_RS15890
   MetaNetX MNXR67459

20. isopentadecanoyl-lipoteichoic acid synthesis (n=24), linked, N-acetylglucosamine substituted, EC 2.7.8.-
   Isopentadecanoyllipoteichoic acid (n=24), linked, unsubstituted + 24 UDP-N-acetyl-alpha-D-glucosamine(2-) <-> 24 H+ + Isopentadecanoyllipoteichoic acid (n=24), linked, N-acetyl-D-glucosamine + 24 UDP  (cytosol)
   Genes: A31K_RS15890
   MetaNetX MNXR67460

21. isohexadecanoyl-lipoteichoic acid synthesis (n=24), linked, N-acetylglucosamine substituted, EC 2.7.8.-
   Isohexadecanoyllipoteichoic acid (n=24), linked, unsubstituted + 24 UDP-N-acetyl-alpha-D-glucosamine(2-) <-> 24 H+ + Isohexadecanoyllipoteichoic acid (n=24), linked, N-acetyl-D-glucosamine + 24 UDP  (cytosol)
   Genes: A31K_RS15890
   MetaNetX MNXR67462

22. isoheptadecanoyl-lipoteichoic acid synthesis (n=24), linked, N-acetylglucosamine substituted, EC 2.7.8.-
   Isoheptadecanoyllipoteichoic acid (n=24), linked, unsubstituted + 24 UDP-N-acetyl-alpha-D-glucosamine(2-) <-> 24 H+ + Isoheptadecanoyllipoteichoic acid (n=24), linked, N-acetyl-D-glucosamine + 24 UDP  (cytosol)
   Genes: A31K_RS15890
   MetaNetX MNXR67457

23. UDP-N-acetylenolpyruvoylglucosamine reductase, EC 1.1.1.158
   H+ + NADPH + UDP-N-acetyl-3-O-(1-carboxyvinyl)-D-glucosamine -> NADP+ + UDP-N-acetylmuramate  (cytosol)
   Genes: WP_001016664.1 or A31K_RS14870
   MetaNetX MNXR55988

24. UDP-N-acetylmuramoyl-L-alanine synthetase, EC 6.3.2.8
   L-alanine + ATP + UDP-N-acetylmuramate -> ADP + H+ + phosphate + UDP-N-acetylmuramoyl-L-alanine  (cytosol)
   Genes: A31K_RS12215 or (WP_001607066.1 or WP_000919226.1)
   MetaNetX MNXR55986

25. UDP-N-acetylmuramoyl-L-alanyl-D-glutamate synthetase, EC 6.3.2.9
   ATP + D-Glutamate + UDP-N-acetylmuramoyl-L-alanine -> ADP + H+ + phosphate + UDP-N-acetylmuramoyl-L-alanyl-D-glutamate  (cytosol)
   Genes: A31K_RS12230
   MetaNetX MNXR5205

26. UDP-N-acetylmuramoyl-L-alanyl-D-glutamate:L-lysine ligase
   ATP + L-lysine + UDP-N-acetylmuramoyl-L-alanyl-D-glutamate <-> ADP + H+ + phosphate + UDP-N-acetylmuramoyl-L-alanyl-alpha-D-glutamyl-L-lysine  (cytosol)
   Genes: WP_000192747.1 or A31K_RS20390

27. UDP-N-acetylmuramoyl-L-alanyl-D-glutamyl-meso-2,6-diaminopimelate synthetase, EC 6.3.2.13
   meso-2,6-Diaminoheptanedioate + ATP + UDP-N-acetylmuramoyl-L-alanyl-D-glutamate -> ADP + H+ + phosphate + UDP-N-acetylmuramoyl-L-alanyl-D-gamma-glutamyl-meso-2,6-diaminopimelate  (cytosol)
   Genes: A31K_RS12245
   MetaNetX MNXR5186

28. UDP-N-acetylmuramoyl-L-alanyl-D-glutamyl-meso-2,6-diaminopimeloyl-D-alanyl-D-alanine synthetase, EC 6.3.2.15
   D-Alanyl-D-alanine + ATP + UDP-N-acetylmuramoyl-L-alanyl-D-gamma-glutamyl-meso-2,6-diaminopimelate -> ADP + H+ + phosphate + UDP-N-acetylmuramoyl-L-alanyl-D-glutamyl-meso-2,6-diaminopimeloyl-D-alanyl-D-alanine  (cytosol)
   MetaNetX MNXR5251

29. phospho-N-acetylmuramoyl-pentapeptide-transferase (meso-2,6-diaminopimelate), EC 2.7.8.13
   Undecaprenyl phosphate + UDP-N-acetylmuramoyl-L-alanyl-D-glutamyl-meso-2,6-diaminopimeloyl-D-alanyl-D-alanine -> Undecaprenyl-diphospho-N-acetylmuramoyl-L-alanyl-D-glutamyl-meso-2,6-diaminopimeloyl-D-alanyl-D-alanine + UMP  (cytosol)
   Genes: A31K_RS12235 or WP_000964131.1
   MetaNetX MNXR4101

30. UDP-N-acetylglucosamine-N-acetylmuramyl-(pentapeptide)pyrophosphoryl-undecaprenol N-acetylglucosamine transferase, EC 2.4.1.227
   UDP-N-acetyl-alpha-D-glucosamine(2-) + Undecaprenyl-diphospho-N-acetylmuramoyl-L-alanyl-D-glutamyl-meso-2,6-diaminopimeloyl-D-alanyl-D-alanine -> H+ + Undecaprenyl-diphospho-N-acetylmuramoyl-(N-acetylglucosamine)-L-ala-D-glu-meso-2,6-diaminopimeloyl-D-ala-D-ala + UDP  (cytosol)
   Genes: WP_000016564.1 or A31K_RS12220
   MetaNetX MNXR55985

31. glutamine synthetase (uaagmda), EC 6.3.1.2
   ATP + Ammonium + Undecaprenyl-diphospho-N-acetylmuramoyl-(N-acetylglucosamine)-L-ala-D-glu-meso-2,6-diaminopimeloyl-D-ala-D-ala -> ADP + H+ + phosphate + Undecaprenyl-diphospho-N-acetylmuramoyl-(N-acetylglucosamine)-L-alanyl-D-glutaminyl-meso-2,6-diaminopimeloyl-D-alanyl-D-alanine  (cytosol)
   Genes: A31K_RS15375
   MetaNetX MNXR83021

32. Peptidoglycan subunit synthesis
   Peptidoglycan polymer (n-1 subunits) + H+ + Undecaprenyl-diphospho-N-acetylmuramoyl-(N-acetylglucosamine)-L-ala-D-glu-meso-2,6-diaminopimeloyl-D-ala-D-ala -> Peptidoglycan polymer (n subunits) + CO2 + Undecaprenyl diphosphate  (cytosol)
   Genes: A31K_RS11915 or A31K_RS17910
   MetaNetX MNXR67415

33. undecaprenyl-diphosphatase, EC 3.6.1.27
   H2O + Undecaprenyl diphosphate -> H+ + phosphate + Undecaprenyl phosphate  (cytosol)
   Genes: WP_001296428.1 or A31K_RS19500 or WP_001607096.1
   MetaNetX MNXR55989

34. UDP-N-acetylglucosamine:undecaprenylphosphate N-acetylglucosamine -1-phosphate transferase, EC 2.7.8.33
   UDP-N-acetyl-alpha-D-glucosamine(2-) + Undecaprenyl phosphate -> UMP + Undecaprenyl diphospho N-acetyl-glucosamine  (cytosol)
   Genes: A31K_RS15890
   MetaNetX MNXR81467

35. phospho-N-acetylmuramoyl-pentapeptide-transferase (gamma-glutamate), EC 2.7.8.13
   UDP-N-acetylmuramoyl-L-alanyl-gamma-D-glutamyl-L-lysyl-D-alanyl-D-alanine + Undecaprenyl phosphate -> Undecaprenyl-diphospho-N-acetylmuramoyl-L-alanyl-gamma-D-glutamyl-L-lysyl-D-alanyl-D-alanine + UMP  (cytosol)
   Genes: A31K_RS12235 or WP_000964131.1
   MetaNetX MNXR55822

36. UDP-N-acetylglucosamine-N-acetylmuramyl-(pentapeptide)pyrophosphoryl-undecaprenol N-acetylglucosamine transferase, EC 2.4.1.227
   Undecaprenyl-diphospho-N-acetylmuramoyl-L-alanyl-gamma-D-glutamyl-L-lysyl-D-alanyl-D-alanine + UDP-N-acetyl-alpha-D-glucosamine(2-) -> H+ + Undecaprenyl-diphospho-N-acetylmuramoyl-(N-acetylglucosamine)-L-alanyl-gamma-D-glutamyl-L-lysyl-D-alanyl-D-alanine + UDP  (cytosol)
   Genes: A31K_RS12220 or WP_000016564.1
   MetaNetX MNXR55984

37. glutamine synthetase (uaaGgla), EC 6.3.1.2
   ATP + Ammonium + Undecaprenyl-diphospho-N-acetylmuramoyl-(N-acetylglucosamine)-L-alanyl-gamma-D-glutamyl-L-lysyl-D-alanyl-D-alanine -> ADP + H+ + phosphate + Undecaprenyl-diphospho-N-acetylmuramoyl-(N-acetylglucosamine)-L-alanyl-D-isoglutaminyl-L-lysyl-D-alanyl-D-alanine  (cytosol)
   Genes: A31K_RS15375
   MetaNetX MNXR83020

38. Undecaprenyl diphosphate synthase, EC 2.5.1.31
   Farnesyl diphosphate + 8 Isopentenyl diphosphate -> 8 Diphosphate + Undecaprenyl diphosphate  (cytosol)
   Genes: A31K_RS11780
   MetaNetX MNXR55990

39. URFGTT, EC 2.1.1.-
   2-Octaprenyl-6-methoxy-1,4-benzoquinone + S-Adenosyl-L-methionine -> 2-Octaprenyl-3-methyl-6-methoxy-1,4-benzoquinone + S-Adenosyl-L-homocysteine + H+  (cytosol)
   Genes: 1182735.3.1305_13.peg or 1182735.3.2647_13.peg
   MetaNetX MNXR56039

Genes: A31K_RS15890, WP_000192747.1, A31K_RS20390, A31K_RS12235, WP_000964131.1, WP_000769961.1, A31K_RS00685, A31K_RS00690, WP_001607844.1, A31K_RS07110, WP_000423735.1, A31K_RS18020, 1182735.3.1192_5_4.peg, A31K_RS15375, WP_001272796.1, A31K_RS14500, A31K_RS07315, A31K_RS19490, A31K_RS11915, A31K_RS17910, 1182735.3.605_3.peg, A31K_RS15860, A31K_RS15855, WP_001607667.1, A31K_RS02740, A31K_RS12245, A31K_RS12220, WP_000016564.1, A31K_RS12230, A31K_RS12215, WP_001607066.1, WP_000919226.1, WP_001016664.1, A31K_RS14870, WP_001296428.1, A31K_RS19500, WP_001607096.1, A31K_RS11780, 1182735.3.1305_13.peg, 1182735.3.2647_13.peg